Glutathione metabolism in Streptococcus pneumoniae JJA
Subsystem of AGORA2 Streptococcus pneumoniae JJA, a genome-scale metabolic model of Streptococcus pneumoniae JJA, version 2.01. It holds 5 reactions and 3 genes.

1. Alanyl Aminopeptidase (Cys-Gly), EC 3.4.11.1, 3.4.11.2, 3.4.11.23, 3.4.13.-, 3.4.13.18
   L-cysteinylglycine + H2O -> L-cysteine + Glycine  (cytosol)
   Genes: SPJ_RS05110 or SPJ_RS01020

2. Gamma-Glutamylcysteine Synthetase, EC 6.3.2.2
   ATP + L-cysteine + L-glutamate -> ADP + gamma-L-Glutamyl-L-cysteine + H+ + phosphate  (cytosol)

3. Glutathione Synthetase, EC 6.3.2.3
   ATP + gamma-L-Glutamyl-L-cysteine + Glycine -> ADP + Reduced glutathione + H+ + phosphate  (cytosol)

4. glutathione disulfide reductase, EC 1.8.1.7
   2 Reduced glutathione + NADP+ <-> Oxidized glutathione + H+ + NADPH  (cytosol)
   Genes: SPJ_RS03620

5. Gamma-glutamyltransferase, EC 2.3.2.2
   L-cysteinylglycine + L-glutamate -> Reduced glutathione + H2O  (cytosol)